A KEGG organism pathway
Organism: Methylorubrum zatmanii (Prokaryotes > Bacteria > Alphaproteobacteria > Methylorubrum) (part 6 of 8)
The steps and any description are KEGG's general ones. This genome's genes are matched to them by orthology.

Further reactions:
* Hexadecanoic acid <=> Palmitoyl-CoA. ATP + Hexadecanoic acid + CoA <=> AMP + Palmitoyl-CoA + Diphosphate (R01280, EC 6.2.1.3). Catalysed by long-chain-fatty-acid---CoA ligase: B2G69_00170, B2G69_16235.
* Ubiquinone + NADH + H+ => Ubiquinol + NAD+. Ubiquinone + NADH + H+ + 4 H+ <=> Ubiquinol + NAD+ + 4 H+ (R11945, EC 7.1.1.2). Catalysed by NADH-quinone oxidoreductase subunit A: B2G69_12370; NADH-quinone oxidoreductase subunit B: B2G69_12365; NADH-quinone oxidoreductase subunit C: B2G69_12360; NADH-quinone oxidoreductase subunit D: B2G69_12355; NADH-quinone oxidoreductase subunit E: B2G69_12350; NADH-quinone oxidoreductase subunit F: B2G69_12345; NADH-quinone oxidoreductase subunit G: B2G69_12340; NADH-quinone oxidoreductase subunit H: B2G69_12335; NADH-quinone oxidoreductase subunit I: B2G69_12330; NADH-quinone oxidoreductase subunit J: B2G69_12325; NADH-quinone oxidoreductase subunit K: B2G69_12320; NADH-quinone oxidoreductase subunit L: B2G69_12315; NADH-quinone oxidoreductase subunit M: B2G69_12310; NADH-quinone oxidoreductase subunit N: B2G69_12305.
* D-Ribose 5-phosphate <=> 5-Phospho-alpha-D-ribose 1-diphosphate. ATP + D-Ribose 5-phosphate <=> AMP + 5-Phospho-alpha-D-ribose 1-diphosphate (R01049, EC 2.7.6.1). Catalysed by ribose-phosphate pyrophosphokinase: B2G69_01180.
* Thiosulfate <=> Sulfate. Thiosulfate + 5 H2O + 8 Ferricytochrome c <=> 2 Sulfate + 8 Ferrocytochrome c + 10 H+ (R10151). Catalysed by sulfane dehydrogenase subunit SoxC: B2G69_24250; sulfur-oxidizing protein SoxY: B2G69_16540; S-disulfanyl-L-cysteine oxidoreductase SoxD: B2G69_24255.
* 2-Oxoadipate <=> Glutaryl-CoA. 2-Oxoadipate + CoA + NAD+ <=> Glutaryl-CoA + CO2 + NADH + H+ (R01933, EC 1.2.1.-). Catalysed by dihydrolipoyl dehydrogenase: B2G69_02315, B2G69_15900, B2G69_21510; 2-oxoglutarate dehydrogenase E2 component (dihydrolipoamide succinyltransferase): B2G69_15895.
* 3-Dehydroshikimate <=> 3,4-Dihydroxybenzoate. 3-Dehydroshikimate <=> 3,4-Dihydroxybenzoate + H2O (R01627, EC 4.2.1.118). Catalysed by 3-dehydroshikimate dehydratase: B2G69_00630.
* N8,N'8-Citryl-bis(spermidine) <=> N1-(3,4-Dihydroxybenzoyl)-N8,N'8-citryl-bis(spermidine). N8,N'8-Citryl-bis(spermidine) + 3,4-Dihydroxybenzoyl-[aryl-carrier protein] <=> N1-(3,4-Dihydroxybenzoyl)-N8,N'8-citryl-bis(spermidine) + Aryl-carrier protein (R12600). Catalysed by petrobactin synthase: B2G69_00625.
* N-Citryl-spermidine + 3,4-Dihydroxybenzoyl-[aryl-carrier protein] <=> N1-(3,4-Dihydroxybenzoyl)-N8-citryl spermidine. N-Citryl-spermidine + 3,4-Dihydroxybenzoyl-[aryl-carrier protein] <=> N1-(3,4-Dihydroxybenzoyl)-N8-citryl spermidine + Aryl-carrier protein (R12597). Catalysed by petrobactin synthase: B2G69_00625.
* N1-(3,4-Dihydroxybenzoyl)-N8,N'8-citryl-bis(spermidine) <=> Petrobactin. N1-(3,4-Dihydroxybenzoyl)-N8,N'8-citryl-bis(spermidine) + 3,4-Dihydroxybenzoyl-[aryl-carrier protein] <=> Petrobactin + Aryl-carrier protein (R12601). Catalysed by petrobactin synthase: B2G69_00625.
* Malonyl-[acyl-carrier protein] + Hexadecanoyl-[acp] <=> 3-Oxostearoyl-[acp]. Hexadecanoyl-[acp] + Malonyl-[acyl-carrier protein] <=> 3-Oxostearoyl-[acp] + Acyl-carrier protein + CO2 (R07762, EC 2.3.1.179, 2.3.1.41). Catalysed by 3-oxoacyl-[acyl-carrier-protein] synthase I: B2G69_09375; 3-oxoacyl-[acyl-carrier-protein] synthase II: B2G69_04700, B2G69_04705, B2G69_09530.
* 3-Oxostearoyl-[acp] <=> (3R)-3-Hydroxyoctadecanoyl-[acyl-carrier protein]. 3-Oxostearoyl-[acp] + NADPH + H+ <=> (3R)-3-Hydroxyoctadecanoyl-[acyl-carrier protein] + NADP+ (R07763, EC 1.1.1.100). Catalysed by 3-oxoacyl-[acyl-carrier protein] reductase: B2G69_04695, B2G69_04935, B2G69_08720, B2G69_09520, B2G69_10925, B2G69_24655.
* (3R)-3-Hydroxyoctadecanoyl-[acyl-carrier protein] <=> (2E)-Octadecenoyl-[acp]. (3R)-3-Hydroxyoctadecanoyl-[acyl-carrier protein] <=> (2E)-Octadecenoyl-[acp] + H2O (R07764, EC 2.3.1.-, 4.2.1.-). Catalysed by 3-hydroxyacyl-[acyl-carrier-protein] dehydratase: B2G69_04710, B2G69_05355.
* (2E)-Octadecenoyl-[acp] <=> Octadecanoyl-[acyl-carrier protein]. (2E)-Octadecenoyl-[acp] + NADH + H+ <=> Octadecanoyl-[acyl-carrier protein] + NAD+ (R07765, EC 1.3.1.9). Catalysed by enoyl-[acyl-carrier protein] reductase I: B2G69_03395, B2G69_09380.
* CoA <=> Acyl-carrier protein. CoA + Apo-[acyl-carrier protein] <=> Adenosine 3',5'-bisphosphate + Acyl-carrier protein (R01625, EC 2.7.8.7, 2.7.8.-). Catalysed by holo-[acyl-carrier protein] synthase: B2G69_18965; 4'-phosphopantetheinyl transferase: B2G69_15050.
* Pantetheine 4'-phosphate <=> Dephospho-CoA. Dephospho-CoA + H2O <=> Pantetheine 4'-phosphate + AMP (R03036, EC 3.6.1.9). Catalysed by nucleoside triphosphate diphosphatase: B2G69_01460.
* Acetyl-CoA <=> Malonyl-CoA. Malonyl-CoA <=> Acetyl-CoA + CO2 (R00233, EC 4.1.1.9). Catalysed by malonyl-CoA decarboxylase: B2G69_05620.
* Acetoacetyl-CoA <=> Acetoacetate. Succinyl-CoA + Acetoacetate <=> Succinate + Acetoacetyl-CoA (R00410, EC 2.8.3.5). Catalysed by 3-oxoacid CoA-transferase subunit A: B2G69_22160; 3-oxoacid CoA-transferase subunit B: B2G69_22165.
* Acetoacetyl-CoA <=> (S)-3-Hydroxybutanoyl-CoA. (S)-3-Hydroxybutanoyl-CoA + NADP+ <=> Acetoacetyl-CoA + NADPH + H+ (R01976, EC 1.1.1.157). Catalysed by 3-hydroxybutyryl-CoA dehydrogenase: B2G69_15365.
* (S)-3-Hydroxybutanoyl-CoA <=> (R)-3-Hydroxybutanoyl-CoA (R03276, EC 5.1.2.3). Catalysed by 3-hydroxyacyl-CoA dehydrogenase / enoyl-CoA hydratase / 3-hydroxybutyryl-CoA epimerase: B2G69_23770.
* (R)-3-Hydroxybutanoyl-CoA <=> Poly-beta-hydroxybutyrate. n (R)-3-Hydroxybutanoyl-CoA <=> Poly-beta-hydroxybutyrate + n CoA (R04254, EC 2.3.1.304). Catalysed by poly[(R)-3-hydroxyalkanoate] polymerase subunit PhaC: B2G69_23035.
* Poly-beta-hydroxybutyrate <=> (R)-3-((R)-3-Hydroxybutanoyloxy)butanoate. Poly-beta-hydroxybutyrate + H2O <=> Poly[(R)-3-hydroxybutanoate]x + (R)-3-((R)-3-Hydroxybutanoyloxy)butanoate (R05118, EC 3.1.1.75). Catalysed by poly(3-hydroxybutyrate) depolymerase: B2G69_00690, B2G69_02960, B2G69_09735.
* 3-Oxopropanoate <=> beta-Alanine. L-Alanine + 3-Oxopropanoate <=> Pyruvate + beta-Alanine (R00907, EC 2.6.1.18). Catalysed by beta-alanine--pyruvate transaminase: B2G69_13780.
* Propanoyl-CoA <=> Propanoyl phosphate. Propanoyl-CoA + Orthophosphate <=> Propanoyl phosphate + CoA (R00921, EC 2.3.1.8). Catalysed by phosphate acetyltransferase: B2G69_12940.
* Methylmalonate <=> (R)-Methylmalonyl-CoA. Methylmalonate + CoA + ATP <=> (R)-Methylmalonyl-CoA + AMP + Diphosphate (R03383, EC 6.2.1.-). Catalysed by malonyl-CoA/methylmalonyl-CoA synthetase: B2G69_11360.
* 2,5-Dichloro-4-oxohex-2-enedioate <=> 2,5-Dichloro-carboxymethylenebut-2-en-4-olide. 2,5-Dichloro-carboxymethylenebut-2-en-4-olide + H2O <=> 2,5-Dichloro-4-oxohex-2-enedioate (R06835, EC 3.1.1.45). Catalysed by carboxymethylenebutenolidase: B2G69_16680.
* Fumarate <=> L-Aspartate. L-Aspartate <=> Fumarate + Ammonia (R00490, EC 4.3.1.1). Catalysed by aspartate ammonia-lyase: B2G69_01685.
* L-Glutamate <=> L-Glutamine. L-Glutamine + H2O <=> L-Glutamate + Ammonia (R00256, EC 3.5.1.2, 6.3.5.5). Catalysed by glutaminase: B2G69_19490; carbamoyl-phosphate synthase large subunit: B2G69_12390; carbamoyl-phosphate synthase small subunit: B2G69_09840; phosphoribosylformylglycinamidine synthase subunit PurQ / glutaminase: B2G69_09760.
* L-Glutamate <=> D-Glutamate (R00260, EC 5.1.1.3). Catalysed by glutamate racemase: B2G69_23650.
* 2-Oxoglutarate <=> L-Glutamate. 2 L-Glutamate + NADP+ <=> L-Glutamine + 2-Oxoglutarate + NADPH + H+ (R00114, EC 1.4.1.13). Catalysed by glutamate synthase (NADPH) large chain: B2G69_23885; glutamate synthase (NADPH) small chain: gltD.
* L-Glutamate <=> (S)-1-Pyrroline-5-carboxylate. (S)-1-Pyrroline-5-carboxylate + NAD+ + 2 H2O <=> L-Glutamate + NADH + H+ (R00707, EC 1.2.1.88). Catalysed by RHH-type transcriptional regulator, proline utilization regulon repressor / proline dehydrogenase / delta 1-pyrroline-5-carboxylate dehydrogenase: B2G69_08855.
* (4R)-4-Hydroxy-2-oxoglutarate <=> L-erythro-4-Hydroxyglutamate. L-erythro-4-Hydroxyglutamate + 2-Oxoglutarate <=> (4R)-4-Hydroxy-2-oxoglutarate + L-Glutamate (R05052, EC 2.6.1.1). Catalysed by aspartate aminotransferase: B2G69_17805.
* L-erythro-4-Hydroxyglutamate <=> L-1-Pyrroline-3-hydroxy-5-carboxylate. L-1-Pyrroline-3-hydroxy-5-carboxylate + NAD+ + 2 H2O <=> L-erythro-4-Hydroxyglutamate + NADH + H+ (R04444, EC 1.2.1.88). Catalysed by RHH-type transcriptional regulator, proline utilization regulon repressor / proline dehydrogenase / delta 1-pyrroline-5-carboxylate dehydrogenase: B2G69_08855.
* L-erythro-4-Hydroxyglutamate <=> L-1-Pyrroline-3-hydroxy-5-carboxylate. L-1-Pyrroline-3-hydroxy-5-carboxylate + NADP+ + 2 H2O <=> L-erythro-4-Hydroxyglutamate + NADPH + H+ (R04445, EC 1.2.1.88). Catalysed by RHH-type transcriptional regulator, proline utilization regulon repressor / proline dehydrogenase / delta 1-pyrroline-5-carboxylate dehydrogenase: B2G69_08855.
* L-erythro-4-Hydroxyglutamate <=> L-4-Hydroxyglutamate semialdehyde. L-erythro-4-Hydroxyglutamate + NADH + H+ <=> L-4-Hydroxyglutamate semialdehyde + NAD+ + H2O (R05051, EC 1.2.1.88). Catalysed by RHH-type transcriptional regulator, proline utilization regulon repressor / proline dehydrogenase / delta 1-pyrroline-5-carboxylate dehydrogenase: B2G69_08855.
* (4R)-4-Hydroxy-2-oxoglutarate <=> L-erythro-4-Hydroxyglutamate. D-Aspartate + (4R)-4-Hydroxy-2-oxoglutarate <=> Oxaloacetate + L-erythro-4-Hydroxyglutamate (R05053, EC 2.6.1.21). Catalysed by D-alanine transaminase: B2G69_11965.
* Glyoxylate <=> Glycolate. Glycolate + Acceptor <=> Glyoxylate + Reduced acceptor (R00476, EC 1.1.99.14). Catalysed by glycolate dehydrogenase FAD-linked subunit: B2G69_11600; glycolate dehydrogenase FAD-binding subunit: B2G69_05920; glycolate dehydrogenase iron-sulfur subunit: B2G69_23330.
* L-Serine + Glyoxylate <=> Glycine + Hydroxypyruvate. L-Serine + Pyruvate <=> Hydroxypyruvate + L-Alanine (R00585, EC 2.6.1.51). Catalysed by alanine-glyoxylate transaminase / serine-glyoxylate transaminase / serine-pyruvate transaminase: B2G69_02925, B2G69_16635.
* Pyridoxine <=> Pyridoxine phosphate. ATP + Pyridoxine <=> ADP + Pyridoxine phosphate (R01909, EC 2.7.1.35). Catalysed by pyridoxine kinase: B2G69_20885.
* Hydroxypyruvate <=> 2-Hydroxy-3-oxopropanoate (R01394, EC 5.3.1.22). Catalysed by hydroxypyruvate isomerase: B2G69_02935.
* Glycine <=> L-2-Amino-3-oxobutanoic acid. Acetyl-CoA + Glycine <=> CoA + L-2-Amino-3-oxobutanoic acid (R00371, EC 2.3.1.29). Catalysed by glycine C-acetyltransferase: B2G69_09505.
* Glycine <=> L-Threonine. L-Threonine <=> Glycine + Acetaldehyde (R00751, EC 4.1.2.48). Catalysed by threonine aldolase: B2G69_05225, B2G69_23165.
* alpha-Aminopropiononitrile <=> Alanine. alpha-Aminopropiononitrile + 2 H2O <=> Alanine + Ammonia (R03542, EC 3.5.5.1). Catalysed by nitrilase: B2G69_13055.
* gamma-Amino-gamma-cyanobutanoate <=> Glutamate. gamma-Amino-gamma-cyanobutanoate + 2 H2O <=> Glutamate + Ammonia (R01887, EC 3.5.5.1). Catalysed by nitrilase: B2G69_13055.
* Acetate <=> Acetyl adenylate. ATP + Acetate <=> Diphosphate + Acetyl adenylate (R00316, EC 6.2.1.1). Catalysed by acetyl-CoA synthetase: B2G69_04150, B2G69_20250.
* Acetyl adenylate <=> Acetyl-CoA. Acetyl adenylate + CoA <=> AMP + Acetyl-CoA (R00236, EC 6.2.1.1). Catalysed by acetyl-CoA synthetase: B2G69_04150, B2G69_20250.
* Acetaldehyde <=> Acetate. Acetaldehyde + NAD+ + H2O <=> Acetate + NADH + H+ (R00710, EC 1.2.1.3). Catalysed by alcohol / (R,R)-butanediol / aldehyde dehydrogenase: B2G69_25530.
* Acetaldehyde <=> Acetate. Acetaldehyde + NADP+ + H2O <=> Acetate + NADPH + H+ (R00711, EC 1.2.1.-). Catalysed by aldehyde dehydrogenase: B2G69_24675.
* alpha-D-Ribose 1,2-cyclic phosphate 5-phosphate <=> D-Ribose 1,5-bisphosphate. alpha-D-Ribose 1,2-cyclic phosphate 5-phosphate + H2O <=> D-Ribose 1,5-bisphosphate (R10205, EC 3.1.4.55). Catalysed by phosphoribosyl 1,2-cyclic phosphate phosphodiesterase: B2G69_02850.
* (S)-Lactate <=> Lactoyl-CoA. Lactoyl-CoA + Propanoate <=> (S)-Lactate + Propanoyl-CoA (R01449, EC 2.8.3.1). Catalysed by propionate CoA-transferase: B2G69_17810.
* Acetyl phosphate <=> Acetate. Acetyl phosphate + H2O <=> Acetate + Orthophosphate (R00317, EC 3.6.1.7). Catalysed by acylphosphatase: B2G69_22550.
* Pyruvate <=> Acetyl-CoA. Pyruvate + CoA + NAD+ <=> Acetyl-CoA + CO2 + NADH + H+ (R00209, EC 1.2.1.104). Catalysed by pyruvate dehydrogenase E1 component subunit alpha: B2G69_21490; pyruvate dehydrogenase E1 component subunit beta: B2G69_21495; dihydrolipoyl dehydrogenase: B2G69_02315, B2G69_15900, B2G69_21510; pyruvate dehydrogenase E2 component (dihydrolipoyllysine-residue acetyltransferase): B2G69_21505.
* Pyruvate <=> (R)-Lactate. (R)-Lactate + NAD+ <=> Pyruvate + NADH + H+ (R00704, EC 1.1.1.28). Catalysed by D-lactate dehydrogenase: B2G69_03685, B2G69_12860.
* Pyruvate <=> L-Cysteine. L-Cysteine + H2O <=> Hydrogen sulfide + Pyruvate + Ammonia (R00782, EC 4.4.1.13). Catalysed by cysteine-S-conjugate beta-lyase: B2G69_03200.
* L-Cystine <=> Thiocysteine. L-Cystine + H2O <=> Pyruvate + Ammonia + Thiocysteine (R02408, EC 4.4.1.13). Catalysed by cysteine-S-conjugate beta-lyase: B2G69_03200.
* L-Cysteate <=> 3-Sulfopyruvate. L-Cysteate + 2-Oxoglutarate <=> 3-Sulfopyruvate + L-Glutamate (R02433, EC 2.6.1.1). Catalysed by aspartate aminotransferase: B2G69_17805.
* L-Cysteate <=> Pyruvate. L-Cysteate + H2O <=> Pyruvate + HSO3- + Ammonia (R07634, EC 4.4.1.25). Catalysed by L-cysteate sulfo-lyase: B2G69_19395.
* Pyruvate <=> D-Alanine. D-Alanine + 2-Oxoglutarate <=> Pyruvate + D-Glutamate (R01148, EC 2.6.1.21). Catalysed by D-alanine transaminase: B2G69_11965.
* D-Alanine <=> D-Alanyl-D-alanine. ATP + 2 D-Alanine <=> ADP + Orthophosphate + D-Alanyl-D-alanine (R01150, EC 6.3.2.4). Catalysed by D-alanine-D-alanine ligase: B2G69_22300.
* Pyruvate <=> D-Alanine. D-Amino acid + Pyruvate <=> 2-Oxo acid + D-Alanine (R01344, EC 2.6.1.21). Catalysed by D-alanine transaminase: B2G69_11965.
* Pyruvate <=> Mercaptopyruvate. Mercaptopyruvate + Thioredoxin <=> Hydrogen sulfide + Pyruvate + Thioredoxin disulfide (R03105, EC 2.8.1.2). Catalysed by thiosulfate/3-mercaptopyruvate sulfurtransferase: B2G69_20280.
* Pyruvate <=> Acetate. Pyruvate + Ubiquinone + H2O <=> Acetate + Ubiquinol + CO2 (R03145, EC 1.2.5.1). Catalysed by pyruvate dehydrogenase (quinone): B2G69_15460.
* 3-Sulfinylpyruvate <=> 3-Sulfino-L-alanine. 3-Sulfino-L-alanine + 2-Oxoglutarate <=> 3-Sulfinylpyruvate + L-Glutamate (R02619, EC 2.6.1.1). Catalysed by aspartate aminotransferase: B2G69_17805.
* L-Cysteine + [Enzyme]-cysteine <=> [Enzyme]-S-sulfanylcysteine. [Enzyme]-cysteine + L-Cysteine <=> [Enzyme]-S-sulfanylcysteine + L-Alanine (R07460, EC 2.8.1.7). Catalysed by cysteine desulfurase: B2G69_01775.
* Mercaptopyruvate <=> L-Cysteine. L-Cysteine + 2-Oxoglutarate <=> Mercaptopyruvate + Glutamate (R00896, EC 2.6.1.1). Catalysed by aspartate aminotransferase: B2G69_17805.
* Phosphoenolpyruvate <=> Pyruvate. Nucleoside triphosphate + Pyruvate <=> NDP + Phosphoenolpyruvate (R02320, EC 2.7.1.40). Catalysed by pyruvate kinase: B2G69_21260.
* Oxaloacetate <=> L-Aspartate. L-Aspartate + H2O + Oxygen <=> Oxaloacetate + Ammonia + Hydrogen peroxide (R00357, EC 1.4.3.16). Catalysed by L-aspartate oxidase: B2G69_20750.
* Glyoxylate <=> Glycolate. Glycolate + NAD+ <=> Glyoxylate + NADH + H+ (R00717, EC 1.1.1.26, 1.1.1.29). Catalysed by glyoxylate reductase: B2G69_09355; glycerate dehydrogenase: B2G69_16640.
* 2-Oxoglutarate <=> Succinyl-CoA. 2-Oxoglutarate + CoA + NAD+ <=> Succinyl-CoA + CO2 + NADH + H+ (R08549, EC 1.2.1.105). Catalysed by 2-oxoglutarate dehydrogenase E1 component: B2G69_15890; dihydrolipoyl dehydrogenase: B2G69_02315, B2G69_15900, B2G69_21510; 2-oxoglutarate dehydrogenase E2 component (dihydrolipoamide succinyltransferase): B2G69_15895.
* D-Glutamate <=> D-Glutamine. D-Glutamine + H2O <=> D-Glutamate + Ammonia (R01579, EC 3.5.1.2). Catalysed by glutaminase: B2G69_19490; phosphoribosylformylglycinamidine synthase subunit PurQ / glutaminase: B2G69_09760.
* 2-Hydroxy-2,4-pentadienoate <=> 2-Hydroxy-6-oxonona-2,4-diene-1,9-dioate. 2-Hydroxy-2,4-pentadienoate + Succinate <=> 2-Hydroxy-6-oxonona-2,4-diene-1,9-dioate + H2O (R02603, EC 3.7.1.14). Catalysed by 2-hydroxy-6-oxonona-2,4-dienedioate hydrolase: B2G69_00890.
* 2-Hydroxy-6-oxoocta-2,4,7-trienoate <=> 3-Vinylcatechol. 3-Vinylcatechol + Oxygen <=> 2-Hydroxy-6-oxoocta-2,4,7-trienoate (R05404, EC 1.13.11.2). Catalysed by catechol 2,3-dioxygenase: B2G69_02210.
* 2-Methylpropanoyl-CoA <=> 2-Methylprop-2-enoyl-CoA. 2-Methylpropanoyl-CoA + Acceptor <=> 2-Methylprop-2-enoyl-CoA + Reduced acceptor (R02661, EC 1.3.8.7). Catalysed by acyl-CoA dehydrogenase: B2G69_04960.
* 2-Methylprop-2-enoyl-CoA <=> (S)-3-Hydroxyisobutyryl-CoA. 2-Methylprop-2-enoyl-CoA + H2O <=> (S)-3-Hydroxyisobutyryl-CoA (R04224, EC 4.2.1.17). Catalysed by 3-hydroxyacyl-CoA dehydrogenase / enoyl-CoA hydratase / 3-hydroxybutyryl-CoA epimerase: B2G69_23770.
* (S)-Methylmalonate semialdehyde <=> Propanoyl-CoA. (S)-Methylmalonate semialdehyde + CoA + NAD+ <=> Propanoyl-CoA + CO2 + NADH + H+ (R00935, EC 1.2.1.27). Catalysed by malonate-semialdehyde dehydrogenase (acetylating) / methylmalonate-semialdehyde dehydrogenase: B2G69_13715.
* (S)-Methylmalonate semialdehyde <=> L-3-Aminoisobutanoate. L-Alanine + (S)-Methylmalonate semialdehyde <=> Pyruvate + L-3-Aminoisobutanoate (R04187, EC 2.6.1.18). Catalysed by beta-alanine--pyruvate transaminase: B2G69_13780.
* D-Phenylalanine <=> Phenylpyruvate. D-Phenylalanine + 2-Oxoglutarate <=> Phenylpyruvate + D-Glutamate (R01582, EC 2.6.1.21). Catalysed by D-alanine transaminase: B2G69_11965.
* 2-Phenylacetamide <=> Phenylacetic acid. 2-Phenylacetamide + H2O <=> Phenylacetic acid + Ammonia (R02540, EC 3.5.1.4). Catalysed by amidase: B2G69_14290, amiE (B2G69_24420).
* 3-Fumarylpyruvate <=> Fumarate + Pyruvate. 3-Fumarylpyruvate + H2O <=> Fumarate + Pyruvate (R01085, EC 3.7.1.20). Catalysed by fumarylpyruvate hydrolase: B2G69_24930.
* L-Phenylalanine <=> N-Acetyl-L-phenylalanine. Acetyl-CoA + L-Phenylalanine <=> CoA + N-Acetyl-L-phenylalanine (R00693, EC 2.3.1.53). Catalysed by L-phenylalanine/L-methionine N-acetyltransferase: B2G69_00640.
* Mandelonitrile <=> Prunasin. Prunasin + H2O <=> Mandelonitrile + D-Glucose (R02558, EC 3.2.1.21). Catalysed by beta-glucosidase: B2G69_20005.
* Prunasin <=> Amygdalin. Prunasin + D-Glucose <=> Amygdalin + H2O (R02985, EC 3.2.1.21). Catalysed by beta-glucosidase: B2G69_20005.
* Quercetin <=> Isoquercitrin. Isoquercitrin + H2O <=> Quercetin + beta-D-Glucose (R13065, EC 3.2.1.21). Catalysed by beta-glucosidase: B2G69_20005.
* Itaconate <=> Itaconyl-CoA. ATP + Itaconate + CoA <=> ADP + Orthophosphate + Itaconyl-CoA (R02404, EC 6.2.1.5). Catalysed by succinyl-CoA synthetase alpha subunit: B2G69_15885; succinyl-CoA synthetase beta subunit: B2G69_15880.
* GTP <=> GMP. GTP + H2O <=> GMP + Diphosphate (R00426, EC 3.6.1.9). Catalysed by nucleoside triphosphate diphosphatase: B2G69_01460.
* GTP <=> Guanosine 3'-diphosphate 5'-triphosphate. ATP + GTP <=> AMP + Guanosine 3'-diphosphate 5'-triphosphate (R00429, EC 2.7.6.5). Catalysed by GTP diphosphokinase / guanosine-3',5'-bis(diphosphate) 3'-diphosphatase: B2G69_23550.
* Guanosine 3'-diphosphate 5'-triphosphate <=> Guanosine 3',5'-bis(diphosphate). Guanosine 3'-diphosphate 5'-triphosphate + H2O <=> Guanosine 3',5'-bis(diphosphate) + Orthophosphate (R03409, EC 3.6.1.11, 3.6.1.40). Catalysed by exopolyphosphatase / guanosine-5'-triphosphate,3'-diphosphate pyrophosphatase: B2G69_17795, B2G69_24725.
* Guanosine 3',5'-bis(diphosphate) <=> GDP. Guanosine 3',5'-bis(diphosphate) + H2O <=> GDP + Diphosphate (R00336, EC 3.1.7.2). Catalysed by GTP diphosphokinase / guanosine-3',5'-bis(diphosphate) 3'-diphosphatase: B2G69_23550.
* GDP <=> GTP. GTP + Pyruvate <=> GDP + Phosphoenolpyruvate (R00430, EC 2.7.1.40). Catalysed by pyruvate kinase: B2G69_21260.
* GTP <=> 3',5'-Cyclic GMP. GTP <=> 3',5'-Cyclic GMP + Diphosphate (R00434, EC 4.6.1.1). Catalysed by adenylate cyclase: B2G69_05870, B2G69_06515, B2G69_09795, B2G69_12840, B2G69_22970, B2G69_23510.
* Guanine <=> GMP. GMP + Diphosphate <=> Guanine + 5-Phospho-alpha-D-ribose 1-diphosphate (R01229, EC 2.4.2.8). Catalysed by hypoxanthine phosphoribosyltransferase: B2G69_21870.
* Xanthine <=> Xanthosine 5'-phosphate. Xanthosine 5'-phosphate + Diphosphate <=> Xanthine + 5-Phospho-alpha-D-ribose 1-diphosphate (R02142, EC 2.4.2.8). Catalysed by hypoxanthine phosphoribosyltransferase: B2G69_21870.
* Xanthosine 5'-phosphate <=> Xanthosine. Xanthosine 5'-phosphate + H2O <=> Xanthosine + Orthophosphate (R02719, EC 3.1.3.5). Catalysed by 5'/3'-nucleotidase: B2G69_03110; 5'-nucleotidase / UDP-sugar diphosphatase: B2G69_15005.
* Xanthosine <=> Xanthine. Xanthosine + Orthophosphate <=> Xanthine + alpha-D-Ribose 1-phosphate (R02297, EC 2.4.2.1). Catalysed by purine-nucleoside phosphorylase: B2G69_22395.
* dGTP <=> dGMP. dGTP + H2O <=> dGMP + Diphosphate (R01855, EC 3.6.1.-). Catalysed by XTP/dITP diphosphohydrolase: B2G69_09250.
* dGTP <=> Deoxyguanosine. dGTP + H2O <=> Deoxyguanosine + Triphosphate (R01856, EC 3.1.5.1). Catalysed by dGTPase: B2G69_24525.
* Deoxyguanosine <=> dGMP. dGMP + H2O <=> Deoxyguanosine + Orthophosphate (R01968, EC 3.1.3.5, 3.1.3.89). Catalysed by 5'/3'-nucleotidase: B2G69_03110; 5'-nucleotidase: B2G69_03465; 5'-nucleotidase / UDP-sugar diphosphatase: B2G69_15005.
* Deoxyguanosine <=> Guanine. Deoxyguanosine + Orthophosphate <=> Guanine + 2-Deoxy-D-ribose 1-phosphate (R01969, EC 2.4.2.1). Catalysed by purine-nucleoside phosphorylase: B2G69_22395.
* Dihydrofolate <=> Folate. Dihydrofolate + NAD+ <=> Folate + NADH + H+ (R02235, EC 1.5.1.3). Catalysed by dihydrofolate reductase: B2G69_20825.
* Folate <=> Tetrahydrofolate. Tetrahydrofolate + 2 NAD+ <=> Folate + 2 NADH + 2 H+ (R00937, EC 1.5.1.3). Catalysed by dihydrofolate reductase: B2G69_20825.
* Folinic acid <=> 5,10-Methenyltetrahydrofolate. ATP + Folinic acid + H+ <=> ADP + Orthophosphate + 5,10-Methenyltetrahydrofolate (R02301, EC 6.3.3.2). Catalysed by 5-formyltetrahydrofolate cyclo-ligase: B2G69_19425.
* Tetrahydrofolate <=> 10-Formyltetrahydrofolate. L-Methionyl-tRNA + 10-Formyltetrahydrofolate <=> Tetrahydrofolate + N-Formylmethionyl-tRNA (R03940, EC 2.1.2.9). Catalysed by methionyl-tRNA formyltransferase: B2G69_12250, B2G69_15835, B2G69_20135.
* Tetrahydrofolate <=> 5,10-Methenyltetrahydrofolate. 5'-Phosphoribosylglycinamide + 5,10-Methenyltetrahydrofolate + H2O <=> 5'-Phosphoribosyl-N-formylglycinamide + Tetrahydrofolate (R04326, EC 2.1.2.2). Catalysed by phosphoribosylglycinamide formyltransferase 1: B2G69_17765.
* Folate <=> Tetrahydrofolate. Tetrahydrofolate + 2 NADP+ <=> Folate + 2 NADPH + 2 H+ (R00940, EC 1.5.1.3). Catalysed by dihydrofolate reductase: B2G69_20825.
* Dihydrofolate <=> Folate. Dihydrofolate + NADP+ <=> Folate + NADPH + H+ (R02236, EC 1.5.1.3). Catalysed by dihydrofolate reductase: B2G69_20825.
* L-Methionine <=> Methanethiol. O-Acetyl-L-homoserine + Methanethiol <=> L-Methionine + Acetate (R00651, EC 2.5.1.49). Catalysed by O-acetylhomoserine (thiol)-lyase: B2G69_04995, B2G69_20140, B2G69_23320, B2G69_24205.
* Thiosulfate <=> Sulfite. Thiosulfate + Cyanide ion <=> Sulfite + Thiocyanate (R01931, EC 2.8.1.1). Catalysed by thiosulfate/3-mercaptopyruvate sulfurtransferase: B2G69_20280.
* AMP <=> Adenine. AMP + H2O <=> Adenine + D-Ribose 5-phosphate (R00182, EC 3.2.2.4). Catalysed by AMP nucleosidase: B2G69_10305.
* Adenosine <=> Adenine. Adenosine + Orthophosphate <=> Adenine + alpha-D-Ribose 1-phosphate (R01561, EC 2.4.2.1). Catalysed by purine-nucleoside phosphorylase: B2G69_22395; purine-nucleoside/S-methyl-5'-thioadenosine phosphorylase / adenosine deaminase: B2G69_21980.
* AMP <=> Adenine. AMP + Diphosphate <=> Adenine + 5-Phospho-alpha-D-ribose 1-diphosphate (R00190, EC 2.4.2.7). Catalysed by adenine phosphoribosyltransferase: B2G69_09765.
* ATP <=> AMP. ATP + H2O <=> AMP + Diphosphate (R00087, EC 3.6.1.9). Catalysed by nucleoside triphosphate diphosphatase: B2G69_01460.
* ATP <=> 3',5'-Cyclic AMP. ATP <=> 3',5'-Cyclic AMP + Diphosphate (R00089, EC 4.6.1.1). Catalysed by adenylate cyclase: B2G69_05870, B2G69_06515, B2G69_09795, B2G69_12840, B2G69_22970, B2G69_23510.
* 3',5'-Cyclic AMP <=> AMP. 3',5'-Cyclic AMP + H2O <=> AMP (R00191, EC 3.1.4.53). Catalysed by 3',5'-cyclic-AMP phosphodiesterase: B2G69_07485.
* dATP <=> dADP. dATP + Pyruvate <=> dADP + Phosphoenolpyruvate (R01138, EC 2.7.1.40). Catalysed by pyruvate kinase: B2G69_21260.
* dADP <=> dAMP. ATP + dAMP <=> ADP + dADP (R01547, EC 2.7.4.3). Catalysed by adenylate kinase: B2G69_18515.
* dAMP <=> Deoxyadenosine. dAMP + H2O <=> Deoxyadenosine + Orthophosphate (R02088, EC 3.1.3.5, 3.1.3.89). Catalysed by 5'/3'-nucleotidase: B2G69_03110; 5'-nucleotidase: B2G69_03465; 5'-nucleotidase / UDP-sugar diphosphatase: B2G69_15005.
* Deoxyadenosine <=> Adenine. Deoxyadenosine + Orthophosphate <=> Adenine + 2-Deoxy-D-ribose 1-phosphate (R02557, EC 2.4.2.1). Catalysed by purine-nucleoside phosphorylase: B2G69_22395.
* Dimethyl sulfone <=> Methanesulfonic acid. Dimethyl sulfone + 2 Reduced FMN + 2 Oxygen <=> Methanesulfonic acid + Formaldehyde + 2 FMN + 2 H2O (R10203, EC 1.14.14.35). Catalysed by dimethylsulfone monooxygenase: B2G69_00225.
* Methanesulfonic acid <=> Sulfite. Methanesulfonic acid + Reduced FMN + Oxygen <=> FMN + Sulfite + H2O + Formaldehyde (R10206, EC 1.14.14.34, 1.14.14.5). Catalysed by FMN reductase: B2G69_24580; alkanesulfonate monooxygenase: B2G69_13135, B2G69_24265, B2G69_24600.
* L-Methionine <=> L-Methionine S-oxide. L-Methionine + Thioredoxin disulfide + H2O <=> L-Methionine S-oxide + Thioredoxin (R02025, EC 1.8.4.14). Catalysed by L-methionine (R)-S-oxide reductase: B2G69_26030.
* Cob(I)yrinate a,c diamide <=> Adenosyl cobyrinate a,c diamide. Cob(I)yrinate a,c diamide + ATP <=> Adenosyl cobyrinate a,c diamide + Triphosphate (R05220, EC 2.5.1.17). Catalysed by cob(I)alamin adenosyltransferase: B2G69_15350; cob(I)alamin adenosyltransferase: B2G69_14870.
* Phytyl diphosphate <=> Geranylgeranyl diphosphate. Geranylgeranyl diphosphate + 3 H+ + 3 NADPH <=> Phytyl diphosphate + 3 NADP+ (R02063, EC 1.3.1.83). Catalysed by geranylgeranyl diphosphate/geranylgeranyl-bacteriochlorophyllide a reductase: B2G69_06095.
* 1-(5'-Phosphoribosyl)-5-amino-4-imidazolecarboxamide <=> 5-Amino-4-imidazolecarboxyamide. 1-(5'-Phosphoribosyl)-5-amino-4-imidazolecarboxamide + Diphosphate <=> 5-Amino-4-imidazolecarboxyamide + 5-Phospho-alpha-D-ribose 1-diphosphate (R04378, EC 2.4.2.7). Catalysed by adenine phosphoribosyltransferase: B2G69_09765.
* Hypoxanthine <=> Adenine. Adenine + H2O <=> Hypoxanthine + Ammonia (R01244, EC 3.5.4.2). Catalysed by adenine deaminase: B2G69_24715.
* Hypoxanthine <=> Deoxyinosine. Deoxyinosine + Orthophosphate <=> Hypoxanthine + 2-Deoxy-D-ribose 1-phosphate (R02748, EC 2.4.2.1). Catalysed by purine-nucleoside phosphorylase: B2G69_22395.
* IMP <=> Hypoxanthine. IMP + Diphosphate <=> Hypoxanthine + 5-Phospho-alpha-D-ribose 1-diphosphate (R01132, EC 2.4.2.8). Catalysed by hypoxanthine phosphoribosyltransferase: B2G69_21870.
* all-trans-Neurosporene <=> Chloroxanthin. all-trans-Neurosporene + H2O <=> Chloroxanthin (R07532, EC 4.2.1.131). Catalysed by carotenoid 1,2-hydratase: B2G69_21165.
* Chloroxanthin <=> 3,4-Dihydrospheroidene. Chloroxanthin + S-Adenosyl-L-methionine <=> 3,4-Dihydrospheroidene + S-Adenosyl-L-homocysteine (R07533, EC 2.1.1.210). Catalysed by demethylspheroidene O-methyltransferase: B2G69_21180.
* Chloroxanthin <=> Demethylspheroidene (R07534, EC 1.3.99.27). Catalysed by 1-hydroxycarotenoid 3,4-desaturase: B2G69_21170.
* Demethylspheroidene <=> Spheroidene. Demethylspheroidene + S-Adenosyl-L-methionine <=> Spheroidene + S-Adenosyl-L-homocysteine (R07535, EC 2.1.1.210). Catalysed by demethylspheroidene O-methyltransferase: B2G69_21180.
* Spheroidene <=> Hydroxyspheroidene. Spheroidene + H2O <=> Hydroxyspheroidene (R07536, EC 4.2.1.131). Catalysed by carotenoid 1,2-hydratase: B2G69_21165.
* Spheroidenone <=> Hydroxyspheroidenone. Spheroidenone + H2O <=> Hydroxyspheroidenone (R07539, EC 4.2.1.131). Catalysed by carotenoid 1,2-hydratase: B2G69_21165.
* Dimethylallyl diphosphate <=> tRNA containing 6-isopentenyladenosine. Dimethylallyl diphosphate + tRNA adenine <=> Diphosphate + tRNA containing 6-isopentenyladenosine (R01122, EC 2.5.1.75). Catalysed by tRNA dimethylallyltransferase: B2G69_20800.
* D-Fructose <=> D-Fructose 6-phosphate. ATP + D-Fructose <=> ADP + D-Fructose 6-phosphate (R00760, EC 2.7.1.4). Catalysed by fructokinase: B2G69_19220.
* D-Fructose 1-phosphate <=> Glycerone phosphate. D-Fructose 1-phosphate <=> Glycerone phosphate + D-Glyceraldehyde (R02568, EC 4.1.2.13). Catalysed by fructose-bisphosphate aldolase, class II: B2G69_19460.
* D-Mannose <=> D-Mannose 6-phosphate. Protein N(pi)-phospho-L-histidine + D-Mannose <=> Protein histidine + D-Mannose 6-phosphate (R02630, EC 2.7.1.191). Catalysed by mannose PTS system EIIA component: B2G69_13455.
* alpha-D-Glucose <=> beta-D-Glucose (R01602, EC 5.1.3.3). Catalysed by aldose 1-epimerase: B2G69_21930.
* beta-D-Glucose <=> beta-D-Glucose 6-phosphate. ATP + beta-D-Glucose <=> ADP + beta-D-Glucose 6-phosphate (R01600, EC 2.7.1.2). Catalysed by glucokinase: B2G69_03970.
* CTP <=> CMP. CTP + H2O <=> CMP + Diphosphate (R00515, EC 3.6.1.9, 3.6.1.-). Catalysed by nucleoside triphosphate diphosphatase: B2G69_01460; nucleoside triphosphate pyrophosphatase: B2G69_15090, B2G69_20580.
* CMP <=> Cytidine. CMP + H2O <=> Cytidine + Orthophosphate (R00511, EC 3.1.3.5). Catalysed by 5'/3'-nucleotidase: B2G69_03110; 5'-nucleotidase / UDP-sugar diphosphatase: B2G69_15005.
* Cytidine <=> Uridine. Cytidine + H2O <=> Uridine + Ammonia (R01878, EC 3.5.4.5). Catalysed by cytidine deaminase: B2G69_22400.
* Uracil <=> Cytosine. Cytosine + H2O <=> Uracil + Ammonia (R00974, EC 3.5.4.1). Catalysed by cytosine/creatinine deaminase: B2G69_16285.
* CDP <=> CMP. ATP + CMP <=> ADP + CDP (R00512, EC 2.7.4.25). Catalysed by CMP/dCMP kinase: B2G69_18100.
* dCTP <=> dUTP. dCTP + H2O <=> dUTP + Ammonia (R02325, EC 3.5.4.13). Catalysed by dCTP deaminase: B2G69_09090.

This pathway is Metabolic pathways - Methylorubrum zatmanii.
KEGG pathway mza01100
